Organism: Mus musculus
Category: Metabolic

Description:
A triglyceride (TG, triacylglycerol, TAG, or triacylglyceride) is an ester derived from glycerol and three fatty acids. Triglycerides are the main constituents of body fat in humans and other animals, as well as vegetable fat. They are also present in the blood to enable the bidirectional transference of adipose fat and blood glucose from the liver, and are a major component of human skin oils (Wikipedia). De novo biosynthesis of triglycerides is also known as the phosphatidic acid pathway, and it is mainly associated with the liver and adipose tissue. All membrane-localized enzymes are coloured dark green in the image. First, dihydroxyacetone phosphate (or glycerone phosphate) from glycolysis is used by the cytosolic enzyme glycerol-3-phosphate dehydrogenase [NAD(+)] to synthesize sn-glycerol 3-phosphate. Second, the mitochondrial outer membrane enzyme glycerol-3-phosphate acyltransferase esterifies an acyl-group to the sn-1 position of sn-glycerol 3-phosphate to form 1-acyl-sn-glycerol 3-phosphate (lysophosphatidic acid or LPA). The next three steps are localized to the endoplasmic reticulum membrane. The enzyme 1-acyl-sn-glycerol-3-phosphate acyltransferase converts LPA into phosphatidic acid (1,2-diacyl-sn-glycerol 3-phosphate) by esterifying an acyl-group to the sn-2 position of the glycerol backbone. Next, magnesium-dependent phosphatidate phosphatase catalyzes the conversion of phosphatidic acid into diacylglycerol. Last, the enzyme diacylglycerol O-acyltransferase synthesizes triacylglycerol from diacylglycerol and a fatty acyl-CoA.

Proteins:
Diacylglycerol O-acyltransferase 1 (Dgat1, Q9Z2A7); Glycerol-3-phosphate acyltransferase 1, mitochondrial (Gpam, Q61586); Phosphatidate phosphatase LPIN1 (Lpin1, Q91ZP3); 1-acyl-sn-glycerol-3-phosphate acyltransferase beta (Agpat2, Q8K3K7); Glycerol-3-phosphate dehydrogenase [NAD(+)], cytoplasmic (Gpd1, P13707)

Metabolites:
Coenzyme A; DG(i-22:0/18:0/0:0); Dihydroxyacetone phosphate; Glycerol 3-phosphate; Hydrogen Ion; Isodocosanoyl-CoA; Isopentadecanoyl-CoA; LPA(i-22:0/0:0); NAD; NADH; PA(i-22:0/18:0); Phosphate; Stearoyl-CoA; TG(i-22:0/18:0/i-15:0); Water

Reactions and transport:
1. NADH + Dihydroxyacetone phosphate + Hydrogen Ion => NAD + Glycerol 3-phosphate; catalyst: Glycerol-3-phosphate dehydrogenase [NAD(+)], cytoplasmic (Gpd1)
2. Isodocosanoyl-CoA + Glycerol 3-phosphate => Coenzyme A + LPA(i-22:0/0:0); catalyst: Glycerol-3-phosphate acyltransferase 1, mitochondrial (Gpam)
3. Transport: LPA(i-22:0/0:0) [Mitochondrial Outer Membrane] => LPA(i-22:0/0:0) [Endoplasmic Reticulum Membrane]
4. Stearoyl-CoA + LPA(i-22:0/0:0) => Coenzyme A + PA(i-22:0/18:0); catalyst: 1-acyl-sn-glycerol-3-phosphate acyltransferase beta (Agpat2)
5. Water + PA(i-22:0/18:0) => DG(i-22:0/18:0/0:0) + Phosphate; catalyst: Phosphatidate phosphatase LPIN1 (Lpin1)
6. Isopentadecanoyl-CoA + DG(i-22:0/18:0/0:0) => Coenzyme A + TG(i-22:0/18:0/i-15:0); catalyst: Diacylglycerol O-acyltransferase 1 (Dgat1)

Linked pathways:
Glycolysis via Dihydroxyacetone phosphate

Pathway: De Novo Triacylglycerol Biosynthesis TG(i-22:0/18:0/i-15:0) (SMP0104282, PW105322)